Cardiolipin Biosynthesis CL(14:1(9Z)/14:1(9Z)/15:1(9Z)/25:1(9Z)) (SMP0009726, PW010584)

Organism: Saccharomyces cerevisiae
Category: Metabolite Pathway / Metabolic

Description
The biosynthesis of cardiolipin (CL) begins in the endoplasmic reticulum. Glycerone phosphate interacts with an NADPH resulting in the release of NADP and glycerol 3-phosphate. Glycerol 3-phosphate reacts with glycerol-3-phosphate O-acyltransferase resulting in the release of 1-acyl-sn-glycerol 3-phosphate (lysophosphatidic acid or LysoPA). The resulting compound reacts with an acyl-CoA via lysophosphatidate acyltransferase, resulting in the release of a phosphatidic acid (PA or 1,2-diacyl-sn-glycerol 3-phosphate). Phosphatidic acid is transported to the mitochondrial outer membrane. Once in, it gets transported into the mitochondrial inner membrane. The phosphatidic acid reacts with cytidine triphosphate through a phosphatidate cytidyltransferase resulting in the release of a CDP-diacylglycerol (CDP-DG). The resulting compound reacts with a glycerol 3-phosphate through a CDP-diacylglycerol-glycerol-3-phosphate 3-phosphatidyltransferase resulting in the release of cytidine monophosphate and phosphatidylglycerophosphate (PGP). PGP reacts with phosphatidylglycerophosphatase GEP4 resulting in the release of phosphatidylglycerol (PG). PG reacts with a CDP-DG through a cardiolipin synthase resulting in the release of CL and cytidine monophosphate. Cardiolipin remodelling begins with the removal of an acyl chain to form 1-monolysocardiolipin (1-MLCL) via the lipase Cld1p. This is followed by the enzyme Taz1p transferring an acyl chain from a phospholipid (e.g. phosphatidylcholine) to reform cardiolipin.

Proteins
Glycerol-3-phosphate O-acyltransferase 2 (GPT2, P36148); Glycerol-3-phosphate O-acyltransferase 1 (SCT1, P32784); acyl-CoA:lyso-phospholipid acyltransferase (ALE1, Q08548); Probable 1-acyl-sn-glycerol-3-phosphate acyltransferase (SLC1, P33333); Lipase 4 (TGL4, P36165); Lysophosphatidic acid:oleoyl-CoA acyltransferase 1 (LOA1, Q06508); Lipase 5 (TGL5, Q12043); CDP-diacylglycerol--glycerol-3-phosphate 3-phosphatidyltransferase (PGS1, P25578); Phosphatidate cytidylyltransferase, mitochondrial (TAM41, P53230); Phosphatidylglycerophosphatase GEP4, mitochondrial (GEP4, P38812); Protein UPS1, mitochondrial (UPS1, Q05776); Mitochondrial distribution and morphology protein 34 (MDM34, P53083); Phosphatidate cytidylyltransferase (CDS1, P38221); Mitochondrial distribution and morphology protein 35 (MDM35, O60200); Maintenance of mitochondrial morphology protein 1 (MMM1, P41800); Mitochondrial distribution and morphology protein 10 (MDM10, P18409); Mitochondrial distribution and morphology protein 12 (MDM12, Q92328); Cardiolipin synthase (CMP-forming) (CRD1, Q07560); lipase Cldp1 (CENPK1137D_3078, N1P9W4); transacylase Taz1p (CENPK1137D_1833, N1NWI7)

Metabolites
(2E)-Hexadecenoyl-CoA; 1-MLCL(0:0/16:0/16:0/16:0); 1-palmitoylglycerol 3-phosphate; 2-MLCL(16:0/16:0/16:0/0:0); CDP-DG(14:1(9Z)/14:1(9Z)); CDP-DG(15:1(9Z)/25:1(9Z)); CL(14:1(9Z)/14:1(9Z)/15:1(9Z)/25:1(9Z)); Coenzyme A; Cytidine monophosphate; Cytidine triphosphate; Glycerol 3-phosphate; Glycerone phosphate; Hydrogen Ion; NADP; NADPH; PA(14:1(9Z)/14:1(9Z)); PG(16:0/16:0); PGP(16:0/16:0); Palmityl-CoA; Phosphate; Pyrophosphate; Water

Reactions
1. Hydrogen Ion + Glycerone phosphate + NADPH => NADP + Glycerol 3-phosphate
2. (2E)-Hexadecenoyl-CoA + Glycerol 3-phosphate => Coenzyme A + 1-palmitoylglycerol 3-phosphate; catalyst: Glycerol-3-phosphate O-acyltransferase (GPT2, SCT1)
3. Palmityl-CoA + 1-palmitoylglycerol 3-phosphate => Coenzyme A + PA(14:1(9Z)/14:1(9Z)); catalyst: oleoyl-CoA: lysophosphatidate acyltransferase (LOA1, ALE1, TGL4, SLC1, TGL5)
4. Transport: PA(14:1(9Z)/14:1(9Z)) [Mitochondrial Outer Membrane] => PA(14:1(9Z)/14:1(9Z)) [Inner Membrane]; transporter: Ups1/Mdm35p heterodimer (UPS1, MDM35)
5. Transport: PA(14:1(9Z)/14:1(9Z)) [Endoplasmic Reticulum] => PA(14:1(9Z)/14:1(9Z)) [Mitochondrial Outer Membrane]; transporter: ERMES COMPLEX (MMM1, MDM12, MDM10, MDM34)
6. Cytidine triphosphate + Hydrogen Ion + PA(14:1(9Z)/14:1(9Z)) => CDP-DG(14:1(9Z)/14:1(9Z)) + Pyrophosphate; catalyst: Phosphatidate cytidylyltransferase (CDS1, TAM41); EC 2.7.7.41
7. CDP-DG(14:1(9Z)/14:1(9Z)) + Glycerol 3-phosphate => Cytidine monophosphate + PGP(16:0/16:0) + Hydrogen Ion; catalyst: CDP-diacylglycerol--glycerol-3-phosphate 3-phosphatidyltransferase (PGS1); EC 2.7.8.5
8. Water + PGP(16:0/16:0) => PG(16:0/16:0) + Phosphate; catalyst: Phosphatidylglycerophosphatase GEP4, mitochondrial (GEP4); EC 3.1.3.27
9. PG(16:0/16:0) + CDP-DG(15:1(9Z)/25:1(9Z)) => Cytidine monophosphate + CL(14:1(9Z)/14:1(9Z)/15:1(9Z)/25:1(9Z)) + Hydrogen Ion; catalyst: Cardiolipin synthase (CMP-forming) (CRD1); EC 2.7.8.41
10. CL(14:1(9Z)/14:1(9Z)/15:1(9Z)/25:1(9Z)) => CL(14:1(9Z)/14:1(9Z)/15:1(9Z)/25:1(9Z)) (the change is not specified)
11. CL(14:1(9Z)/14:1(9Z)/15:1(9Z)/25:1(9Z)) => 1-MLCL(0:0/16:0/16:0/16:0); catalyst: lipase Cldp1 (CENPK1137D_3078)
12. 1-MLCL(0:0/16:0/16:0/16:0) => 2-MLCL(16:0/16:0/16:0/0:0)
13. 2-MLCL(16:0/16:0/16:0/0:0) => 2-MLCL(16:0/16:0/16:0/0:0) (the change is not specified)
14. 2-MLCL(16:0/16:0/16:0/0:0) => CL(14:1(9Z)/14:1(9Z)/15:1(9Z)/25:1(9Z)); catalyst: transacylase Taz1p (CENPK1137D_1833)

References
PMID 8196651, PMID 7961476, PMID 15210723, PMID 7476212, PMID 8789261, PMID 9169874, PMID 11544256, PMID 8196765, PMID 24374639, PMID 7608137, PMID 1332308, PMID 8972579, PMID 8203164